One subsystem of Path2Models BMID000000141969, a genome-scale metabolic model of Neisseria meningitidis serogroup C (strain 053442): 18 reactions and 25 genes.
The model assigns no subsystems; reactions are grouped by the KEGG pathway of their KEGG reaction, so a group may be only a fragment of its pathway. Arrows are two-way because the pipeline did not curate directions.

1. D-fructose-1,6-bisphosphate D-glyceraldehyde-3-phosphate-lyase (glycerone-phosphate-forming), EC 4.1.2.13
   D-fructofuranose 1,6-bisphosphate(4-) <=> D-glyceraldehyde 3-phosphate + glycerone phosphate  (intracellular)
   Genes: NMCC_0352 or MetaCyc_GJ7Z_350_MONOMER

2. D-glyceraldehyde-3-phosphate:NAD+ oxidoreductase (phosphorylating), EC 1.2.1.12, 1.2.1.13, 1.2.1.59
   H(+) + NADH(2-) + 3-phosphonato-D-glyceroyl phosphate(4-) <=> D-glyceraldehyde 3-phosphate + NAD(+) + phosphate  (intracellular)
   Genes: NMCC_1941 or NMCC_2119

3. D-glyceraldehyde-3-phosphate aldose-ketose-isomerase, EC 5.3.1.1
   glycerone phosphate <=> D-glyceraldehyde 3-phosphate  (intracellular)
   Genes: NMCC_0334 or MetaCyc_GJ7Z_332_MONOMER

4. Sedoheptulose-7-phosphate:D-glyceraldehyde-3-phosphate glycolaldehyde transferase, EC 2.2.1.1
   sedoheptulose 7-phosphate(2-) + D-glyceraldehyde 3-phosphate <=> D-xylulose 5-phosphate(2-) + D-ribose 5-phosphate  (intracellular)
   Genes: NMCC_1370 or MetaCyc_GJ7Z_1368_MONOMER

5. D-ribose-5-phosphate aldose-ketose-isomerase, EC 5.3.1.20, 5.3.1.6
   D-ribulose 5-phosphate(2-) <=> D-ribose 5-phosphate  (intracellular)
   Genes: NMCC_1416 or MetaCyc_GJ7Z_1414_MONOMER

6. D-Ribulose-5-phosphate 3-epimerase, EC 5.1.3.1
   D-xylulose 5-phosphate(2-) <=> D-ribulose 5-phosphate(2-)  (intracellular)
   Genes: NMCC_1125 or MetaCyc_GJ7Z_1123_MONOMER

7. D-Fructose 6-phosphate:D-glyceraldehyde-3-phosphate glycolaldehyde transferase, EC 2.2.1.1
   D-xylulose 5-phosphate(2-) + D-erythrose 4-phosphate(2-) <=> D-glyceraldehyde 3-phosphate + beta-D-fructofuranose 6-phosphate(2-)  (intracellular)
   Genes: NMCC_1370 or MetaCyc_GJ7Z_1368_MONOMER

8. D-glyceraldehyde-3-phosphate:NADP+ oxidoreductase (phosphorylating), EC 1.2.1.13, 1.2.1.59
   H(+) + 3-phosphonato-D-glyceroyl phosphate(4-) + NADPH <=> NADP(+) + D-glyceraldehyde 3-phosphate + phosphate  (intracellular)
   Genes: NMCC_1941 or NMCC_2119 or MetaCyc_GJ7Z_1938_MONOMER or MetaCyc_GJ7Z_2121_MONOMER

9. (S)-Malate:NADP+ oxidoreductase(oxaloacetate-decarboxylating), EC 1.1.1.38, 1.1.1.39, 1.1.1.40, 4.1.1.3
   CO(2) + pyruvate + NADPH <=> NADP(+) + (S)-malate  (intracellular)
   Genes: MetaCyc_GJ7Z_622_MONOMER

10. (S)-malate:NAD+ oxidoreductase (decarboxylating), EC 1.1.1.38, 1.1.1.39, 1.1.1.40, 4.1.1.3
   NAD(+) + (S)-malate <=> NADH(2-) + CO(2) + pyruvate  (intracellular)
   Genes: NMCC_0624 or MetaCyc_GJ7Z_622_MONOMER

11. phosphate:oxaloacetate carboxy-lyase (adding phosphate;phosphoenolpyruvate-forming), EC 4.1.1.31
   H(+) + oxaloacetate + phosphate <=> CO(2) + H2O + phosphoenolpyruvate  (intracellular)
   Genes: NMCC_0124

12. ATP:oxaloacetate carboxy-lyase (transphosphorylating;phosphoenolpyruvate-forming), EC 4.1.1.49
   CO(2) + ADP + phosphoenolpyruvate <=> ATP + oxaloacetate  (intracellular)
   Genes: NMCC_0124 or MetaCyc_GJ7Z_124_MONOMER

13. L-Aspartate:2-oxoglutarate aminotransferase, EC 2.6.1.1
   oxaloacetate + L-glutamate <=> 2-oxoglutarate + L-aspartate(1-)  (intracellular)
   Genes: NMCC_0481 or NMCC_1385 or MetaCyc_GJ7Z_1383_MONOMER

14. L-Alanine:2-oxoglutarate aminotransferase, EC 2.6.1.2
   pyruvate + L-glutamate <=> 2-oxoglutarate + L-alanine zwitterion  (intracellular)
   Genes: NMCC_1385 or NMCC_0481

15. (S)-malate:NAD+ oxidoreductase, EC 1.1.1.299, 1.1.1.37, 1.1.1.38
   H(+) + NADH(2-) + oxaloacetate <=> NAD(+) + (S)-malate  (intracellular)
   Genes: MetaCyc_GJ7Z_622_MONOMER

16. D-Fructose-1,6-bisphosphate 1-phosphohydrolase, EC 3.1.3.11
   H2O + D-fructofuranose 1,6-bisphosphate(4-) <=> beta-D-fructofuranose 6-phosphate(2-) + phosphate  (intracellular)
   Genes: NMCC_0976 or MetaCyc_GJ7Z_974_MONOMER

17. Sedoheptulose 1,7-bisphosphate D-glyceraldehyde-3-phosphate-lyase, EC 4.1.2.-, 4.1.2.13
   D-erythrose 4-phosphate(2-) + glycerone phosphate <=> sedoheptulose 1,7-bisphosphate(4-)  (intracellular)
   Genes: NMCC_0352

18. ATP:3-phospho-D-glycerate 1-phosphotransferase, EC 2.7.2.3
   3-phosphonato-D-glyceroyl phosphate(4-) + ADP <=> 3-phospho-D-glycerate + ATP  (intracellular)
   Genes: NMCC_0010 or MetaCyc_GJ7Z_10_MONOMER

Subsystem: Carbon fixation in photosynthetic organisms